Nucleotide sugar metabolism in Enterococcus faecalis ATCC 27275
Subsystem of AGORA2 Enterococcus faecalis ATCC 27275, a genome-scale metabolic model of Enterococcus faecalis ATCC 27275, version 2.01. It holds 5 reactions and 10 genes.

1. CDP-3,6-dideoxy-D-glucose 2-epimerase
   CDP-3,6-dideoxy-D-glucose <=> CDP-3,6-dideoxy-D-mannose  (cytosol)
   Genes: WP_002402063.1 or UO9_RS16055

2. Glucose-1-Phosphate Thymidylyltransferase, EC 2.7.7.24
   dTTP + D-Glucose 1-phosphate + proton => dTDP-glucose(2-) + Diphosphate  (cytosol)
   Genes: WP_002364387.1 or UO9_RS13395

3. DTDPglucose 4, 6-Dehydratase, EC 4.2.1.46
   dTDP-glucose(2-) => dTDP-4-dehydro-6-deoxy-alpha-D-glucose(2-) + Water  (cytosol)
   Genes: WP_002356894.1 or UO9_RS13385

4. ADP:D-ribose-5-phosphate adenylyltransferase
   ADP + proton + alpha-D-Ribose 5-phosphate <=> ADPribose + hydrogenphosphate  (cytosol)
   Genes: WP_002356917.1 or UO9_RS13290

5. ATP:D-ribose-5-phosphate 1-phosphotransferase
   ATP + alpha-D-Ribose 5-phosphate <=> ADP + proton + D-Ribose 1,5-bisphosphate  (cytosol)
   Genes: WP_002356618.1 or UO9_RS14580

Genes: WP_002402063.1, UO9_RS16055, WP_002364387.1, UO9_RS13395, WP_002356917.1, UO9_RS13290, WP_002356618.1, UO9_RS14580, WP_002356894.1, UO9_RS13385